SRR9205702.asm1 (Gibbons-Lab/2021_microbiome_course_data): Transport, Outer Membrane Porin
Organism: an organism or community that the file does not name
66 reactions and 2 genes.
The model file names no subsystems; reactions are grouped by the subsystem or pathway that their identifiers have in BiGG, VMH, KEGG or MetaCyc, so a group may be only a fragment of its pathway.

- D-Glycerate 2-phosphate [extracellular space] <=> D-Glycerate 2-phosphate [periplasm]. D Glycerate 2 phosphate transport via diffusion extracellular to periplasm, no gene assigned. MetaNetX MNXR94826.
- 3 AMP [extracellular space] <=> 3 AMP [periplasm]. 3AMP transport via diffusion (extracellular to periplasm), no gene assigned. MetaNetX MNXR94857.
- 3 CMP [extracellular space] <=> 3 CMP [periplasm]. 3CMP transport via diffusion (extracellular to periplasm), no gene assigned. MetaNetX MNXR94861.
- Guanosine 3 phosphate [extracellular space] <=> Guanosine 3 phosphate [periplasm]. 3GMP transport via diffusion (extracellular to periplasm), no gene assigned. MetaNetX MNXR94868.
- 3-Phospho-D-glycerate [extracellular space] <=> 3-Phospho-D-glycerate [periplasm]. 3 Phospho D glycerate transport via diffusion extracellular to periplasm, no gene assigned. MetaNetX MNXR94974.
- 3 UMP [extracellular space] <=> 3 UMP [periplasm]. 3UMP transport via diffusion (extracellular to periplasm), no gene assigned. MetaNetX MNXR94983.
- N-Acetyl-D-glucosamine [extracellular space] <=> N-Acetyl-D-glucosamine [periplasm]. N-Acetyl-D-glucosamine transport via diffusion (extracellular to periplasm), no gene assigned. MetaNetX MNXR95252.
- L-Alanine [extracellular space] <=> L-Alanine [periplasm]. L-alanine transport via diffusion (extracellular to periplasm), no gene assigned. MetaNetX MNXR95706.
- N-Acetyl-D-glucosamine(anhydrous)N-Acetylmuramic acid [extracellular space] <=> N-Acetyl-D-glucosamine(anhydrous)N-Acetylmuramic acid [periplasm]. GlcNAc-anhMurNAc transport via diffusion (extracellular to periplasm), no gene assigned. MetaNetX MNXR95839.
- L-Asparagine [extracellular space] <=> L-Asparagine [periplasm]. L-asparagine transport via diffusion (extracellular to periplasm), no gene assigned. MetaNetX MNXR96069.
- Cadmium [extracellular space] <=> Cadmium [periplasm]. Cadmium (Cd+2) transport via diffusion (extracellular to periplasm), no gene assigned. Rhea 28707, 28708; MetaNetX MNXR96499.
- Choline [extracellular space] <=> Choline [periplasm]. Choline transport via diffusion (extracellular to periplasm), no gene assigned. Rhea 32751, 32752; MetaNetX MNXR96693.
- Cellobiose [extracellular space] <=> Cellobiose [periplasm]. Cellobiose transport transport via diffusion extracellular to periplasm, no gene assigned. MetaNetX MNXR96760.
- Chloramphenicol [extracellular space] <=> Chloramphenicol [periplasm]. Chloramphenicol transport via diffusion (extracellular to periplasm), no gene assigned. Rhea 35287, 35288; MetaNetX MNXR96808.
- CO2 [extracellular space] <=> CO2 [periplasm]. CO2 transport via diffusion (extracellular to periplasm), spontaneous (no gene). MetaNetX MNXR96810.
- Decanoate (n-C10:0) [extracellular space] <=> Decanoate (n-C10:0) [periplasm]. Decanoate transport via diffusion (extracellular to periplasm), no gene assigned. MetaNetX MNXR97181.
- Deoxyguanosine [extracellular space] <=> Deoxyguanosine [periplasm]. Deoxyguanosine transport via diffusion (extracellular to periplasm), no gene assigned. MetaNetX MNXR97324.
- Deoxyinosine [extracellular space] <=> Deoxyinosine [periplasm]. Deoxyinosine transport via diffusion (extracellular to periplasm), no gene assigned. MetaNetX MNXR97466.
- Doxorubicin [extracellular space] <=> Doxorubicin [periplasm]. Doxorubicin transport via diffusion (extracellular to periplasm), no gene assigned. Rhea 35079, 35080; MetaNetX MNXR97760.
- D-Fructose 6-phosphate [extracellular space] <=> D-Fructose 6-phosphate [periplasm]. Fructose 6-phosphate transport via diffusion (extracellular to periplasm), no gene assigned. MetaNetX MNXR99076.
- Fe2+ [extracellular space] <=> Fe2+ [periplasm]. Iron (II) transport via diffusion (extracellular to periplasm), encoded by k141_52_44. Rhea 28486, 28487; MetaNetX MNXR99505.
- D-Fructose [extracellular space] <=> D-Fructose [periplasm]. D-fructose transport via diffusion (extracellular to periplasm), no gene assigned. MetaNetX MNXR99663.
- Fusidic acid [extracellular space] <=> Fusidic acid [periplasm]. Fusidic acid transport via diffusion (extracellular to periplasm), no gene assigned. Rhea 35103, 35104; MetaNetX MNXR99717.
- D-Glucose 6-phosphate [extracellular space] <=> D-Glucose 6-phosphate [periplasm]. Glucose 6-phosphate transport via diffusion (extracellular to periplasm), no gene assigned. MetaNetX MNXR99915.
- Beta D-Galactose [extracellular space] <=> Beta D-Galactose [periplasm]. Beta D-galactose transport via diffusion (extracellular to periplasm), no gene assigned. MetaNetX MNXR99953.
- D-Galactose [extracellular space] <=> D-Galactose [periplasm]. D-galactose transport via diffusion (extracellular to periplasm), no gene assigned. Rhea 34915, 34916; MetaNetX MNXR100025.
- D-Glucosamine 6-phosphate [extracellular space] <=> D-Glucosamine 6-phosphate [periplasm]. D-glucosamine 6-phosphate transport via diffusion (extracellular to periplasm), no gene assigned. MetaNetX MNXR100031.
- D-Glucuronate [extracellular space] <=> D-Glucuronate [periplasm]. D-glucuronat transport via diffusion (extracellular to periplasm), no gene assigned. MetaNetX MNXR100235.
- L-Glutamine [extracellular space] <=> L-Glutamine [periplasm]. L-glutamine transport via diffusion (extracellular to periplasm), no gene assigned. MetaNetX MNXR100259.
- Glycine betaine [extracellular space] <=> Glycine betaine [periplasm]. Glycine betaine transport via diffusion (extracellular to periplasm), no gene assigned. Rhea 28943, 28944; MetaNetX MNXR100317.
- Glycine [extracellular space] <=> Glycine [periplasm]. Glycine transport via diffusion (extracellular to periplasm), no gene assigned. MetaNetX MNXR100371.
- Hydrogen peroxide [extracellular space] <=> Hydrogen peroxide [periplasm]. Hydrogen peroxide transport via diffusion (external), spontaneous (no gene). MetaNetX MNXR98640.
- H2O [extracellular space] <=> H2O [periplasm]. H2O transport via diffusion (extracellular to periplasm), spontaneous (no gene). Rhea 29667, 29668; MetaNetX MNXR98641.
- Hexanoate (n-C6:0) [extracellular space] <=> Hexanoate (n-C6:0) [periplasm]. Hexanoate transport via diffusion (extracellular to periplasm), no gene assigned. MetaNetX MNXR100750.
- L-Isoleucine [extracellular space] <=> L-Isoleucine [periplasm]. L-isoleucine transport via diffusion (extracellular to periplasm), no gene assigned. MetaNetX MNXR100824.
- Indole [extracellular space] <=> Indole [periplasm]. Indole transport via diffusion (extracellular to periplasm), no gene assigned. MetaNetX MNXR100836.
- L-alanine-L-glutamate [extracellular space] <=> L-alanine-L-glutamate [periplasm]. L-alanyl-L-glutamate transport via diffusion (extracellular to periplasm), no gene assigned. Rhea 35135, 35136; MetaNetX MNXR101005.
- L-Leucine [extracellular space] <=> L-Leucine [periplasm]. L-leucine transport via diffusion (extracellular to periplasm), no gene assigned. MetaNetX MNXR101057.
- L-Lysine [extracellular space] <=> L-Lysine [periplasm]. L-lysine transport via diffusion (extracellular to periplasm), no gene assigned. MetaNetX MNXR101269.
- L-Lyxose [extracellular space] <=> L-Lyxose [periplasm]. L-Lyxose transport via diffusion (extracellular to periplasm), no gene assigned. MetaNetX MNXR101272.
- D-Mannose 6-phosphate [extracellular space] <=> D-Mannose 6-phosphate [periplasm]. Mannose 6-phosphate transport via diffusion (extracellular to periplasm), no gene assigned. MetaNetX MNXR101385.
- Methanol [extracellular space] <=> Methanol [periplasm]. Methanol transport via diffusion (extracellular to periplasm), spontaneous (no gene). Rhea 34871, 34872; MetaNetX MNXR101464.
- L-Methionine [extracellular space] <=> L-Methionine [periplasm]. L-methionine transport via diffusion (extracellular to periplasm), no gene assigned. MetaNetX MNXR101493.
- Magnesium [extracellular space] <=> Magnesium [periplasm]. Magnesium (Mg+2) transport via diffusion (extracellular to periplasm), no gene assigned. Rhea 29827, 29828; MetaNetX MNXR101507.
- D-Mannitol [extracellular space] <=> D-Mannitol [periplasm]. Mannitol transport via diffusion (extracellular to periplasm), no gene assigned. MetaNetX MNXR101678.
- Nitrous oxide [extracellular space] <=> Nitrous oxide [periplasm]. Nitrious oxide transport via diffusion (extracellular to periplasm), no gene assigned. MetaNetX MNXR101797.
- Ammonium [extracellular space] <=> Ammonium [periplasm]. Ammonia transport via diffusion (extracellular to periplasm), spontaneous (no gene). Rhea 28747, 28748; MetaNetX MNXR101950.
- O2 [extracellular space] <=> O2 [periplasm]. Oxygen transport via diffusion (extracellular to periplasm), spontaneous (no gene). MetaNetX MNXR102090.
- Octanoate (n-C8:0) [extracellular space] <=> Octanoate (n-C8:0) [periplasm]. Octanoate transport via diffusion (extracellular to periplasm), no gene assigned. Rhea 29759, 29760; MetaNetX MNXR99126.
- Phenylacetaldehyde [extracellular space] <=> Phenylacetaldehyde [periplasm]. Phenethylacetaldehyde transport via diffusion (extracellular to periplasm), no gene assigned. MetaNetX MNXR102312.
- Phenethylamine [extracellular space] <=> Phenethylamine [periplasm]. Phenethylamine transport via diffusion (extracellular to periplasm), no gene assigned. Rhea 29743, 29744; MetaNetX MNXR102462.
- Phosphoenolpyruvate [extracellular space] <=> Phosphoenolpyruvate [periplasm]. Phosphoenolpyruvate transport via diffusion extracellular to periplasm, no gene assigned. MetaNetX MNXR102494.
- Phosphonate [extracellular space] <=> Phosphonate [periplasm]. Phosphonate transport via diffusion (extracellular to periplasm), no gene assigned. MetaNetX MNXR103151.
- L-Prolinylglycine [extracellular space] <=> L-Prolinylglycine [periplasm]. L-Prolinylglycine transport via diffusion (extracellular to periplasm), no gene assigned. MetaNetX MNXR103191.
- O-Phospho-L-serine [extracellular space] <=> O-Phospho-L-serine [periplasm]. Phospho-L-serine transport via diffusion (extracellular to periplasm), no gene assigned. MetaNetX MNXR103246.
- Putrescine [extracellular space] <=> Putrescine [periplasm]. Putrescine transport via diffusion (extracellular to periplasm), no gene assigned. MetaNetX MNXR103339.
- L-Rhamnose [extracellular space] <=> L-Rhamnose [periplasm]. L-rhamnose transport via diffusion (extracellular to periplasm), no gene assigned. Rhea 34995, 34996; MetaNetX MNXR104042.
- Sulfate [extracellular space] <=> Sulfate [periplasm]. Sulfate transport via diffusion (extracellular to periplasm), encoded by k141_66_37. Rhea 34983, 34984; MetaNetX MNXR104469.
- Spermidine [extracellular space] <=> Spermidine [periplasm]. Spermidine transport via diffusion (extracellular to periplasm), no gene assigned. Rhea 35039, 35040; MetaNetX MNXR104495.
- Thymidine [extracellular space] <=> Thymidine [periplasm]. Thymidine transport via diffusion (extracellular to periplasm), no gene assigned. MetaNetX MNXR104821.
- L-Threonine O-3-phosphate [extracellular space] <=> L-Threonine O-3-phosphate [periplasm]. Phospho-L-threonine transport via diffusion (extracellular to periplasm), no gene assigned. MetaNetX MNXR104845.
- Tetracycline [extracellular space] <=> Tetracycline [periplasm]. Tetracycline transport via diffusion (extracellular to periplasm), no gene assigned. Rhea 35239, 35240; MetaNetX MNXR104976.
- UDPglucose [extracellular space] <=> UDPglucose [periplasm]. UDPglucose transport via diffusion (extracellular to periplasm), no gene assigned. MetaNetX MNXR143086.
- L-Valine [extracellular space] <=> L-Valine [periplasm]. L-valine transport via diffusion (extracellular to periplasm), no gene assigned. Rhea 29703, 29704; MetaNetX MNXR105190.
- Xanthosine [extracellular space] <=> Xanthosine [periplasm]. Xanthosine transport via diffusion (extracellular to periplasm), no gene assigned. MetaNetX MNXR105247.
- D-Xylose [extracellular space] <=> D-Xylose [periplasm]. D-xylose transport via diffusion (extracellular to periplasm), no gene assigned. MetaNetX MNXR105270.